Methane metabolism in Salmonella enterica subsp enterica serovar Enteritidis str 648901 16 16
Subsystem of AGORA2 Salmonella enterica subsp enterica serovar Enteritidis str 648901 16 16, a genome-scale metabolic model of Salmonella enterica subsp enterica serovar Enteritidis str 648901 16 16, version 2.01. It holds 5 reactions and 5 genes.

1. 6-phospho-3-hexuloisomerase, EC 5.3.1.27
   D-arabino-6-Phospho-hex-3-ulose <-> D-Fructose 6-phosphate  (cytosol)
   Genes: WP_001149563.1 or SEEE1616_RS30995

2. alpha,beta-Dihydroxyethyl-TPP:formaldehyde glycolaldehydetransferase
   alpha,beta-Dihydroxyethyl-ThDP + formaldehyde <-> glycerone + H+ + Thiamine diphosphate  (cytosol)
   Genes: WP_000006777.1

3. D-Xylulose-5-phosphate:formaldehyde glycolaldehydetransferase
   formaldehyde + D-xylulose 5-phosphate(2-) <-> glycerone + Glyceraldehyde 3-phosphate  (cytosol)
   Genes: WP_000006777.1

4. formaldehyde dehydrogenase, EC 1.1.1, 1.1.1.284
   hydroxymethylglutathione + NAD+ <-> S-formylglutathionate(1-) + H+ + NADH  (cytosol)
   Genes: SEEE1616_RS25640

5. S-(hydroxymethyl)glutathione:NADP+ oxidoreductase, EC 1.1.1.284
   S-(hydroxymethyl)glutathione(1-) + NADP+ <-> S-formylglutathionate(1-) + H+ + NADPH  (cytosol)
   Genes: WP_000646124.1 or SEEE1616_RS25640

Genes: WP_001149563.1, SEEE1616_RS30995, WP_000006777.1, SEEE1616_RS25640, WP_000646124.1